One subsystem of Path2Models BMID000000141404, a genome-scale metabolic model of Helicobacter pylori (strain B8): 25 reactions and 36 genes.
The model assigns no subsystems; reactions are grouped by the KEGG pathway of their KEGG reaction, so a group may be only a fragment of its pathway. Arrows are two-way because the pipeline did not curate directions.

1. Acetyl-CoA:acetyl-CoA C-acetyltransferase, EC 2.3.1.16, 2.3.1.9
   CoA + acetoacetyl-CoA(4-) ⇌ 2 acetyl-CoA(4-)  (intracellular)
   Genes: HPB8_890

2. pyruvate:ferredoxin 2-oxidoreductase (CoA-acetylating), EC 1.2.7.-, 1.2.7.1
   H(+) + CO(2) + reduced ferredoxin + acetyl-CoA(4-) ⇌ CoA + oxidized ferredoxin + pyruvate  (intracellular)
   Genes: HPB8_393 or HPB8_394 or HPB8_395 or HPB8_396 or MetaCyc_GJAE_400_MONOMER or MetaCyc_GJAE_401_MONOMER or MetaCyc_GJAE_402_MONOMER or MetaCyc_GJAE_403_MONOMER

3. ATP:pyruvate,water phosphotransferase, EC 2.7.9.2
   H2O + pyruvate + ATP ⇌ 2 H(+) + AMP + phosphoenolpyruvate + phosphate  (intracellular)
   Genes: HPB8_1446 or MetaCyc_GJAE_1470_MONOMER

4. ATP:pyruvate 2-O-phosphotransferase, EC 2.7.1.40
   pyruvate + ATP ⇌ H(+) + ADP + phosphoenolpyruvate  (intracellular)
   Genes: HPB8_1369 or HPB8_1446

5. NTP:pyruvate O2-phosphotransferase, EC 2.7.1.40
   pyruvate + ribonucleoside triphosphate ⇌ ribonucleoside diphosphate + phosphoenolpyruvate  (intracellular)
   Genes: HPB8_1446

6. Acetyl-CoA:formate C-acetyltransferase, EC 1.97.1.4, 2.3.1.54
   CoA + pyruvate ⇌ acetyl-CoA(4-) + formate  (intracellular)
   Genes: HPB8_393 or HPB8_394 or HPB8_395 or HPB8_396

7. acetyl-CoA:phosphate acetyltransferase, EC 2.3.1.8
   CoA + acetyl phosphate(2-) ⇌ acetyl-CoA(4-) + phosphate  (intracellular)
   Genes: HPB8_647 or MetaCyc_GJAE_667_MONOMER

8. acetyl adenylate:CoA acetyltransferase, EC 6.2.1.1
   H(+) + AMP + acetyl-CoA(4-) ⇌ CoA + acetyl AMP  (intracellular)
   Genes: HPB8_1163

9. ATP:acetate adenylyltransferase, EC 6.2.1.1
   H(+) + acetate + ATP ⇌ diphosphate(3-) + acetyl AMP  (intracellular)
   Genes: HPB8_1163

10. diphosphate:acetate phosphotransferase, EC 2.7.2.12
   acetyl phosphate(2-) + phosphate ⇌ diphosphate(3-) + acetate  (intracellular)
   Genes: HPB8_648 or HPB8_649

11. ATP:acetate phosphotransferase, EC 2.7.2.1, 2.7.2.15
   acetyl phosphate(2-) + ADP ⇌ acetate + ATP  (intracellular)
   Genes: HPB8_648 or HPB8_649 or MetaCyc_GJAE_668_MONOMER or MetaCyc_GJAE_669_MONOMER or MetaCyc_GJAE_670_MONOMER

12. Acetate:CoA ligase (ADP-forming), EC 6.2.1.13
   CoA + acetate + ATP ⇌ acetyl-CoA(4-) + ADP + phosphate  (intracellular)
   Genes: HPB8_1163 or MetaCyc_GJAE_1472_MONOMER

13. Acetyl-CoA:carbon-dioxide ligase (ADP-forming), EC 6.4.1.2
   H(+) + malonyl-CoA(5-) + ADP + phosphate ⇌ acetyl-CoA(4-) + ATP + bicarbonate  (intracellular)
   Genes: HPB8_418 or HPB8_419 or HPB8_596 or HPB8_753

14. acetyl-CoA:enzyme N6-(dihydrolipoyl)lysine S-acetyltransferase, EC 2.3.1.12
   dihydrolipoylprotein + acetyl-CoA(4-) ⇌ CoA + [Dihydrolipoyllysine-residue acetyltransferase] S-acetyldihydrolipoyllysine  (intracellular)
   Genes: HPB8_393 or HPB8_394 or HPB8_395 or HPB8_396

15. R03270, EC 1.2.4.1
   H(+) + [Dihydrolipoyllysine-residue acetyltransferase] S-acetyldihydrolipoyllysine + Thiamine diphosphate ⇌ 2-Hydroxyethyl-ThPP + Enzyme N6-(lipoyl)lysine  (intracellular)
   Genes: HPB8_393 or HPB8_394 or HPB8_395 or HPB8_396

16. pyruvate:thiamin diphosphate acetaldehydetransferase (decarboxylating), EC 1.2.4.1, 2.2.1.6, 4.1.1.1
   H(+) + H(+) + pyruvate + Thiamine diphosphate ⇌ CO(2) + 2-Hydroxyethyl-ThPP  (intracellular)
   Genes: HPB8_393 or HPB8_394 or HPB8_395 or HPB8_396

17. enzyme N6-(dihydrolipoyl)lysine:NAD+ oxidoreductase, EC 1.8.1.4
   H(+) + NADH(2-) + Enzyme N6-(lipoyl)lysine ⇌ dihydrolipoylprotein + NAD(+)  (intracellular)
   Genes: HPB8_786 or HPB8_787 or HPB8_788 or HPB8_789 or HPB8_393 or HPB8_394 or HPB8_395 or HPB8_396

18. (R)-Lactate:NAD+ oxidoreductase, EC 1.1.1.28
   H(+) + NADH(2-) + pyruvate ⇌ (R)-lactate + NAD(+)  (intracellular)
   Genes: MetaCyc_GJAE_458_MONOMER

19. acetaldehyde:NAD+ oxidoreductase (CoA-acetylating), EC 1.2.1.10
   H(+) + NADH(2-) + acetyl-CoA(4-) ⇌ CoA + acetaldehyde + NAD(+)  (intracellular)

20. (S)-Lactate:NAD+ oxidoreductase, EC 1.1.1.27
   H(+) + NADH(2-) + pyruvate ⇌ (S)-lactate + NAD(+)  (intracellular)

21. (S)-malate:NAD+ oxidoreductase, EC 1.1.1.299, 1.1.1.37, 1.1.1.38
   H(+) + NADH(2-) + oxaloacetate ⇌ NAD(+) + (S)-malate  (intracellular)

22. (S)-malate hydro-lyase (fumarate-forming), EC 4.2.1.2
   H2O + fumarate(2-) ⇌ (S)-malate  (intracellular)
   Genes: HPB8_154 or MetaCyc_GJAE_152_MONOMER

23. (S)-Malate:(acceptor) oxidoreductase, EC 1.1.5.4, 1.1.99.16
   H(+) + FAD + (S)-malate ⇌ H(+) + FADH2 + oxaloacetate  (intracellular)
   Genes: HPB8_1479

24. acetyl-CoA:glyoxylate C-acetyltransferase (thioester-hydrolysing, carboxymethyl-forming), EC 2.3.3.9, 4.1.3.2
   H2O + acetyl-CoA(4-) + glyoxylate ⇌ H(+) + CoA + (S)-malate  (intracellular)

25. Succinate:ubiquinone oxidoreductase, EC 1.3.5.1
   succinate(2-) + Ubiquinone ⇌ Ubiquinol + fumarate(2-)  (intracellular)
   Genes: HPB8_1374 or HPB8_1375 or HPB8_1376

Subsystem: Pyruvate metabolism